One subsystem of Path2Models BMID000000141057, a genome-scale metabolic model of Clostridium saccharolyticum (strain ATCC 35040 / DSM 2544 / NRCC 2533 / WM1): 6 reactions and 12 genes.
The model assigns no subsystems; reactions are grouped by the KEGG pathway of their KEGG reaction, so a group may be only a fragment of its pathway. Arrows are two-way because the pipeline did not curate directions.

1. 5,10-Methylenetetrahydrofolate:glycine hydroxymethyltransferase, EC 2.1.2.1
   (6R)-5,10-methylenetetrahydrofolate + H2O + glycine ⇌ L-serine + (6S)-5,6,7,8-tetrahydrofolate  (intracellular)
   Genes: Closa_0655 or Closa_1526 or MetaCyc_GHTP_844_MONOMER or MetaCyc_GHTP_692_MONOMER
   KEGG R00945

2. Formamide amidohydrolase, EC 3.5.1.49
   formamide + H2O ⇌ NH4(+) + formate  (intracellular)
   Genes: MetaCyc_GHTP_2367_MONOMER
   KEGG R00524

3. L-aspartate:ammonia ligase (AMP-forming), EC 6.3.1.1, 6.3.5.4
   H(+) + diphosphate(3-) + AMP + L-asparagine zwitterion ⇌ NH4(+) + ATP + L-aspartate(1-)  (intracellular)
   Genes: Closa_0344 or Closa_0444 or Closa_1351 or MetaCyc_GHTP_1401_MONOMER or MetaCyc_GHTP_3119_MONOMER or MetaCyc_GHTP_364_MONOMER
   KEGG R00483

4. L-Asparagine amidohydrolase, EC 3.5.1.1, 3.5.1.38, 3.5.5.4
   NH4(+) + L-aspartate(1-) ⇌ L-asparagine zwitterion + H2O  (intracellular)
   Genes: Closa_0444 or Closa_0344 or Closa_1351
   KEGG R00485

5. RXN-5341.c, EC 3.2.1.21
   H2O + linamarin ⇌ beta-D-glucose + 2-hydroxy-2-methylpropanenitrile  (intracellular)
   Genes: MetaCyc_GHTP_3935_MONOMER
   KEGG R10040

6. RXN-9674.c, EC 3.2.1.21
   beta-D-glucose + (2R)-2-hydroxy-2-methylbutanenitrile ⇌ lotaustralin + H2O  (intracellular)
   Genes: MetaCyc_GHTP_3935_MONOMER
   KEGG R10039

Subsystem: Cyanoamino acid metabolism